Sulfur metabolism in [Clostridium] sp. CAG:167 (metagenomic species pangenome msp_0463)
Subsystem of Gut microbiome atlas model msp_0463, a genome-scale metabolic model of [Clostridium] sp. CAG:167 (metagenomic species pangenome msp_0463). It holds 4 reactions.
The model file names no subsystems; reactions are grouped by the subsystem or pathway that their identifiers have in BiGG, VMH, KEGG or MetaCyc, so a group may be only a fragment of its pathway.

1. 3'-Phospho-5'-adenylyl sulfate 3'(2')-phosphohydrolase (rxn00360), EC 3.1.3.7
   H2O + 3-phosphoadenylylsulfate -> Phosphate + H+ + APS  (cytosol)

2. Sulfur:oxygen oxidoreductase (rxn00565), EC 1.13.11.18
   H2O + O2 + S -> H+ + Sulfite  (cytosol)

3. hydrogen-sulfide:NADP+ oxidoreductase (rxn00623), EC 1.8.1.2, 1.8.2.2
   3 NADPH + 4 H+ + Sulfite -> 3 H2O + 3 NADP + H2S  (cytosol)

4. thiosulfate:cyanide sulfurtranserase (rxn01416), EC 2.8.1.1
   Sulfite + Thiocyanate -> HCN + H2S2O3  (cytosol)